Metabolic pathways - Marinobacterium rhizophilum (part 6 of 7)
KEGG pathway mrz01100
Organism: Marinobacterium rhizophilum (Prokaryotes > Bacteria > other Gammaproteobacteria > Marinobacterium)
Derived from the reference map by orthology, which does not show that the pathway is active here.
Only part of this genome's gene assignments is listed here.

Further reactions
  D-Glutamate <=> D-Glutamine. D-Glutamine + H2O <=> D-Glutamate + Ammonia (R01579, EC 3.5.1.2). Catalysed by glutaminase: KDW95_07455.
  2-Methylprop-2-enoyl-CoA <=> (S)-3-Hydroxyisobutyryl-CoA. 2-Methylprop-2-enoyl-CoA + H2O <=> (S)-3-Hydroxyisobutyryl-CoA (R04224, EC 4.2.1.17). Catalysed by enoyl-CoA hydratase: KDW95_00910, KDW95_19685; 3-hydroxyacyl-CoA dehydrogenase / enoyl-CoA hydratase / 3-hydroxybutyryl-CoA epimerase / enoyl-CoA isomerase: fadB.
  (S)-3-Hydroxyisobutyrate <=> (S)-Methylmalonate semialdehyde. (S)-3-Hydroxyisobutyrate + NAD+ <=> (S)-Methylmalonate semialdehyde + NADH + H+ (R05066, EC 1.1.1.31). Catalysed by 3-hydroxyisobutyrate dehydrogenase: mmsB (KDW95_09520).
  (S)-Methylmalonate semialdehyde <=> Propanoyl-CoA. (S)-Methylmalonate semialdehyde + CoA + NAD+ <=> Propanoyl-CoA + CO2 + NADH + H+ (R00935, EC 1.2.1.27). Catalysed by malonate-semialdehyde dehydrogenase (acetylating) / methylmalonate-semialdehyde dehydrogenase: KDW95_05700.
  (S)-Methylmalonate semialdehyde <=> Methylmalonate. (S)-Methylmalonate semialdehyde + NAD+ + H2O <=> Methylmalonate + NADH + H+ (R03869, EC 1.2.1.3). Catalysed by aldehyde dehydrogenase (NAD+): KDW95_04655, KDW95_15460, KDW95_20940.
  (S)-Methylmalonate semialdehyde <=> L-3-Aminoisobutanoate. L-Alanine + (S)-Methylmalonate semialdehyde <=> Pyruvate + L-3-Aminoisobutanoate (R04187, EC 2.6.1.18). Catalysed by beta-alanine--pyruvate transaminase: KDW95_12530.
  (S)-Methylmalonate semialdehyde <=> L-3-Aminoisobutanoate. L-3-Aminoisobutanoate + 2-Oxoglutarate <=> (S)-Methylmalonate semialdehyde + L-Glutamate (R04188, EC 2.6.1.22). Catalysed by 4-aminobutyrate aminotransferase / (S)-3-amino-2-methylpropionate transaminase / 5-aminovalerate transaminase: gabT.
  2-Methylpropanoyl-CoA <=> [Dihydrolipoyllysine-residue (2-methylpropanoyl)transferase] S-(2-methylpropanoyl)dihydrolipoyllysine. 2-Methylpropanoyl-CoA + Enzyme N6-(dihydrolipoyl)lysine <=> CoA + [Dihydrolipoyllysine-residue (2-methylpropanoyl)transferase] S-(2-methylpropanoyl)dihydrolipoyllysine (R02662, EC 2.3.1.168). Catalysed by 2-oxoisovalerate dehydrogenase E2 component (dihydrolipoyl transacylase): KDW95_05460.
  Phenylpyruvate <=> 2-Hydroxyphenylacetate. Phenylpyruvate + Oxygen <=> 2-Hydroxyphenylacetate + CO2 (R01372, EC 1.13.11.27). Catalysed by 4-hydroxyphenylpyruvate dioxygenase: hppD.
  D-Phenylalanine <=> Phenylpyruvate. D-Phenylalanine + 2-Oxoglutarate <=> Phenylpyruvate + D-Glutamate (R01582, EC 2.6.1.21). Catalysed by D-alanine transaminase: KDW95_13665.
  Phenylacetic acid <=> Phenylacetaldehyde. Phenylacetaldehyde + NAD+ + H2O <=> Phenylacetic acid + NADH + H+ (R02536, EC 1.2.1.39). Catalysed by phenylacetaldehyde dehydrogenase: KDW95_05730.
  3-Fumarylpyruvate <=> Fumarate + Pyruvate. 3-Fumarylpyruvate + H2O <=> Fumarate + Pyruvate (R01085, EC 3.7.1.20). Catalysed by fumarylpyruvate hydrolase: KDW95_19600.
  L-Phenylalanine <=> 2-Phenylacetamide. L-Phenylalanine + Oxygen <=> 2-Phenylacetamide + CO2 (R00698, EC 1.11.1.21). Catalysed by catalase-peroxidase: katG (KDW95_00125).
  L-Phenylalanine <=> L-Tyrosine. Tetrahydrobiopterin + L-Phenylalanine + Oxygen <=> Dihydrobiopterin + L-Tyrosine + H2O (R01795, EC 1.14.16.1). Catalysed by phenylalanine-4-hydroxylase: phhA (KDW95_18725).
  4-Hydroxyphenylacetaldehyde <=> 4-Hydroxyphenylacetate. 4-Hydroxyphenylacetaldehyde + NAD+ + H2O <=> 4-Hydroxyphenylacetate + NADH + H+ (R02695, EC 1.2.1.39). Catalysed by phenylacetaldehyde dehydrogenase: KDW95_05730.
  4-Coumaryl alcohol <=> p-Hydroxyphenyl lignin (R04007, EC 1.11.1.21). Catalysed by catalase-peroxidase: katG.
  Coniferyl alcohol <=> Guaiacyl lignin (R02596, EC 1.11.1.21). Catalysed by catalase-peroxidase: katG.
  Sinapyl alcohol <=> Syringyl lignin (R03919, EC 1.11.1.21). Catalysed by catalase-peroxidase: katG.
  Itaconate <=> Itaconyl-CoA. ATP + Itaconate + CoA <=> ADP + Orthophosphate + Itaconyl-CoA (R02404, EC 6.2.1.5). Catalysed by succinyl-CoA synthetase alpha subunit: sucD; succinyl-CoA synthetase beta subunit: sucC.
  2-Deoxy-5-keto-D-gluconic acid 6-phosphate <=> 2-Deoxy-5-keto-D-gluconic acid. 2-Deoxy-5-keto-D-gluconic acid + ATP <=> 2-Deoxy-5-keto-D-gluconic acid 6-phosphate + ADP (R05661, EC 2.7.1.92). Catalysed by 5-dehydro-2-deoxygluconokinase: iolC (KDW95_03320).
  GTP <=> GMP. GTP + H2O <=> GMP + Diphosphate (R00426, EC 3.6.1.9). Catalysed by nucleoside triphosphate diphosphatase: mazG.
  GTP <=> Guanosine 3'-diphosphate 5'-triphosphate. ATP + GTP <=> AMP + Guanosine 3'-diphosphate 5'-triphosphate (R00429, EC 2.7.6.5). Catalysed by GTP pyrophosphokinase: relA (KDW95_21620); GTP diphosphokinase / guanosine-3',5'-bis(diphosphate) 3'-diphosphatase: spoT (KDW95_16990).
  Guanosine 3'-diphosphate 5'-triphosphate <=> Guanosine 3',5'-bis(diphosphate). Guanosine 3'-diphosphate 5'-triphosphate + H2O <=> Guanosine 3',5'-bis(diphosphate) + Orthophosphate (R03409, EC 3.6.1.11, 3.6.1.40). Catalysed by exopolyphosphatase / guanosine-5'-triphosphate,3'-diphosphate pyrophosphatase: KDW95_17145.
  Guanosine 3',5'-bis(diphosphate) <=> GDP. Guanosine 3',5'-bis(diphosphate) + H2O <=> GDP + Diphosphate (R00336, EC 3.1.7.2). Catalysed by GTP diphosphokinase / guanosine-3',5'-bis(diphosphate) 3'-diphosphatase: spoT.
  GDP <=> GTP. GTP + Pyruvate <=> GDP + Phosphoenolpyruvate (R00430, EC 2.7.1.40). Catalysed by pyruvate kinase: pyk.
  Guanine <=> GMP. GMP + Diphosphate <=> Guanine + 5-Phospho-alpha-D-ribose 1-diphosphate (R01229, EC 2.4.2.22). Catalysed by xanthine phosphoribosyltransferase: gpt (KDW95_09935).
  Xanthine <=> Xanthosine 5'-phosphate. Xanthosine 5'-phosphate + Diphosphate <=> Xanthine + 5-Phospho-alpha-D-ribose 1-diphosphate (R02142, EC 2.4.2.22). Catalysed by xanthine phosphoribosyltransferase: gpt.
  Xanthosine 5'-phosphate <=> Xanthosine. Xanthosine 5'-phosphate + H2O <=> Xanthosine + Orthophosphate (R02719, EC 3.1.3.5). Catalysed by 5'-nucleotidase: KDW95_22455; 5'/3'-nucleotidase: surE.
  dGTP <=> dGMP. dGTP + H2O <=> dGMP + Diphosphate (R01855, EC 3.6.1.-). Catalysed by XTP/dITP diphosphohydrolase: rdgB (KDW95_14875).
  Deoxyguanosine <=> dGMP. dGMP + H2O <=> Deoxyguanosine + Orthophosphate (R01968, EC 3.1.3.5). Catalysed by 5'-nucleotidase: KDW95_22455; 5'/3'-nucleotidase: surE.
  Tetrahydrofolate <=> 10-Formyltetrahydrofolate. 10-Formyltetrahydrofolate + H2O <=> Formate + Tetrahydrofolate (R00944, EC 3.5.1.10). Catalysed by formyltetrahydrofolate deformylase: purU (KDW95_00010), purU (KDW95_10660), purU (KDW95_13035), purU (KDW95_13215), purU (KDW95_18100), purU (KDW95_20660).
  Tetrahydrofolate <=> 10-Formyltetrahydrofolate. L-Methionyl-tRNA + 10-Formyltetrahydrofolate <=> Tetrahydrofolate + N-Formylmethionyl-tRNA (R03940, EC 2.1.2.9). Catalysed by methionyl-tRNA formyltransferase: fmt (KDW95_15920).
  Tetrahydrofolate <=> 5,10-Methenyltetrahydrofolate. 5'-Phosphoribosylglycinamide + 5,10-Methenyltetrahydrofolate + H2O <=> 5'-Phosphoribosyl-N-formylglycinamide + Tetrahydrofolate (R04326, EC 2.1.2.2). Catalysed by phosphoribosylglycinamide formyltransferase 1: purN.
  L-Methionine <=> Methanethiol. O-Acetyl-L-homoserine + Methanethiol <=> L-Methionine + Acetate (R00651, EC 2.5.1.49). Catalysed by O-acetylhomoserine (thiol)-lyase: KDW95_14305.
  Thiosulfate <=> Sulfite. Thiosulfate + Cyanide ion <=> Sulfite + Thiocyanate (R01931, EC 2.8.1.1). Catalysed by thiosulfate/3-mercaptopyruvate sulfurtransferase: KDW95_21345, KDW95_22140; thiosulfate sulfurtransferase: glpE (KDW95_11570).
  Adenosine <=> Adenine. Adenosine + Orthophosphate <=> Adenine + alpha-D-Ribose 1-phosphate (R01561, EC 2.4.2.1). Catalysed by purine-nucleoside/S-methyl-5'-thioadenosine phosphorylase / adenosine deaminase: pgeF.
  ATP <=> AMP. ATP + H2O <=> AMP + Diphosphate (R00087, EC 3.6.1.9). Catalysed by nucleoside triphosphate diphosphatase: mazG.
  dATP <=> dADP. dATP + Pyruvate <=> dADP + Phosphoenolpyruvate (R01138, EC 2.7.1.40). Catalysed by pyruvate kinase: pyk.
  dADP <=> dAMP. ATP + dAMP <=> ADP + dADP (R01547, EC 2.7.4.3). Catalysed by adenylate kinase: adk.
  dAMP <=> Deoxyadenosine. dAMP + H2O <=> Deoxyadenosine + Orthophosphate (R02088, EC 3.1.3.5). Catalysed by 5'-nucleotidase: KDW95_22455; 5'/3'-nucleotidase: surE.
  Sulfite <=> Sulfate. Sulfite + Quinone + H2O <=> Sulfate + Hydroquinone (R11487, EC 1.8.5.6). Catalysed by sulfite dehydrogenase (quinone) subunit SoeC: KDW95_18010.
  Cob(I)yrinate a,c diamide <=> Adenosyl cobyrinate a,c diamide. Cob(I)yrinate a,c diamide + ATP <=> Adenosyl cobyrinate a,c diamide + Triphosphate (R05220, EC 2.5.1.17). Catalysed by cob(I)alamin adenosyltransferase: cobO.
  Hypoxanthine <=> Adenine. Adenine + H2O <=> Hypoxanthine + Ammonia (R01244, EC 3.5.4.2). Catalysed by adenine deaminase: KDW95_09940.
  Dimethylallyl diphosphate <=> tRNA containing 6-isopentenyladenosine. Dimethylallyl diphosphate + tRNA adenine <=> Diphosphate + tRNA containing 6-isopentenyladenosine (R01122, EC 2.5.1.75). Catalysed by tRNA dimethylallyltransferase: miaA (KDW95_21390).
  3-Methyl-2-oxobutanoic acid <=> L-Valine. L-Valine + Pyruvate <=> 3-Methyl-2-oxobutanoic acid + L-Alanine (R01215, EC 2.6.1.66). Catalysed by alanine-synthesizing transaminase: KDW95_09175.
  3-Methyl-2-oxobutanoic acid <=> [Dihydrolipoyllysine-residue (2-methylpropanoyl)transferase] S-(2-methylpropanoyl)dihydrolipoyllysine. 3-Methyl-2-oxobutanoic acid + Enzyme N6-(lipoyl)lysine <=> [Dihydrolipoyllysine-residue (2-methylpropanoyl)transferase] S-(2-methylpropanoyl)dihydrolipoyllysine + CO2 (R01701, EC 1.2.4.4). Catalysed by 2-oxoisovalerate dehydrogenase E1 component: KDW95_04295.
  2-Oxobutanoate <=> 2-(alpha-Hydroxypropyl)thiamine diphosphate. 2-Oxobutanoate + Thiamin diphosphate <=> 2-(alpha-Hydroxypropyl)thiamine diphosphate + CO2 (R10996, EC 1.2.4.4). Catalysed by 2-oxoisovalerate dehydrogenase E1 component: KDW95_04295.
  2-(alpha-Hydroxypropyl)thiamine diphosphate <=> Enzyme N6-(S-propyldihydrolipoyl)lysine. 2-(alpha-Hydroxypropyl)thiamine diphosphate + Enzyme N6-(lipoyl)lysine <=> Enzyme N6-(S-propyldihydrolipoyl)lysine + Thiamin diphosphate (R10997, EC 1.2.4.4). Catalysed by 2-oxoisovalerate dehydrogenase E1 component: KDW95_04295.
  (S)-3-Methyl-2-oxopentanoic acid <=> [Dihydrolipoyllysine-residue (2-methylpropanoyl)transferase] S-(2-methylbutanoyl)dihydrolipoyllysine. (S)-3-Methyl-2-oxopentanoic acid + Enzyme N6-(lipoyl)lysine <=> [Dihydrolipoyllysine-residue (2-methylpropanoyl)transferase] S-(2-methylbutanoyl)dihydrolipoyllysine + CO2 (R04225, EC 1.2.4.4). Catalysed by 2-oxoisovalerate dehydrogenase E1 component: KDW95_04295.
  (S)-2-Methylbutanoyl-CoA <=> [Dihydrolipoyllysine-residue (2-methylpropanoyl)transferase] S-(2-methylbutanoyl)dihydrolipoyllysine. (S)-2-Methylbutanoyl-CoA + Enzyme N6-(dihydrolipoyl)lysine <=> CoA + [Dihydrolipoyllysine-residue (2-methylpropanoyl)transferase] S-(2-methylbutanoyl)dihydrolipoyllysine (R03174, EC 2.3.1.168). Catalysed by 2-oxoisovalerate dehydrogenase E2 component (dihydrolipoyl transacylase): KDW95_05460.
  D-Fructose <=> D-Fructose 6-phosphate. ATP + D-Fructose <=> ADP + D-Fructose 6-phosphate (R00760, EC 2.7.1.4). Catalysed by fructokinase: KDW95_04005.
  D-Fructose 1-phosphate <=> Glycerone phosphate. D-Fructose 1-phosphate <=> Glycerone phosphate + D-Glyceraldehyde (R02568, EC 4.1.2.13). Catalysed by fructose-bisphosphate aldolase, class II: fba.
  alpha-D-Glucose <=> beta-D-Glucose (R01602, EC 5.1.3.3). Catalysed by aldose 1-epimerase: KDW95_15645.
  beta-D-Glucose <=> beta-D-Glucose 6-phosphate. ATP + beta-D-Glucose <=> ADP + beta-D-Glucose 6-phosphate (R01600, EC 2.7.1.2). Catalysed by glucokinase: glk.
  CTP <=> CMP. CTP + H2O <=> CMP + Diphosphate (R00515, EC 3.6.1.9, 3.6.1.-). Catalysed by nucleoside triphosphate diphosphatase: mazG; nucleoside triphosphate pyrophosphatase: maf (KDW95_10405).
  CMP <=> Cytidine. CMP + H2O <=> Cytidine + Orthophosphate (R00511, EC 3.1.3.5). Catalysed by 5'-nucleotidase: KDW95_22455; 5'/3'-nucleotidase: surE.
  Uracil <=> Cytosine. Cytosine + H2O <=> Uracil + Ammonia (R00974, EC 3.5.4.1). Catalysed by cytosine/creatinine deaminase: KDW95_19325.
  CDP <=> CMP. ATP + CMP <=> ADP + CDP (R00512, EC 2.7.4.25). Catalysed by CMP/dCMP kinase: cmk (KDW95_11100).
  dCTP <=> dUTP. dCTP + H2O <=> dUTP + Ammonia (R02325, EC 3.5.4.13). Catalysed by dCTP deaminase: KDW95_02220.
  Glutaconyl-1-CoA <=> Crotonoyl-CoA. Glutaconyl-1-CoA <=> Crotonoyl-CoA + CO2 (R03028, EC 1.3.8.6, 7.2.4.5). Catalysed by carboxybiotin decarboxylase: KDW95_12845.
  D-Lysine <=> 6-Amino-2-oxohexanoate. D-Lysine + 2-Oxo acid <=> 6-Amino-2-oxohexanoate + D-Amino acid (R02851, EC 2.6.1.21). Catalysed by D-alanine transaminase: KDW95_13665.
  L-Pipecolate <=> Delta1-Piperideine-2-carboxylate. L-Pipecolate + NAD+ <=> Delta1-Piperideine-2-carboxylate + NADH + H+ (R02201, EC 1.5.1.1). Catalysed by 1-piperideine-2-carboxylate/1-pyrroline-2-carboxylate reductase [NAD(P)H]: KDW95_19460.
  D-Serine <=> Pyruvate. D-Serine <=> Pyruvate + Ammonia (R00221, EC 4.3.1.18). Catalysed by D-serine dehydratase: KDW95_02705.
  L-Serine <=> Dehydroalanine. L-Serine <=> Dehydroalanine + H2O (R00590, EC 4.3.1.17). Catalysed by L-serine dehydratase: KDW95_02785, KDW95_13010, KDW95_13120, KDW95_16165; L-serine/L-threonine ammonia-lyase: KDW95_16955.
  L-Serine <=> 5,10-Methylenetetrahydromethanopterin. L-Serine + 5,6,7,8-Tetrahydromethanopterin <=> 5,10-Methylenetetrahydromethanopterin + Glycine + H2O (R09099, EC 2.1.2.1). Catalysed by glycine hydroxymethyltransferase: KDW95_02790, KDW95_13125, KDW95_13240, KDW95_14285, KDW95_16170.
  D-Glycerate <=> 2-Hydroxy-3-oxopropanoate. D-Glycerate + NAD+ <=> 2-Hydroxy-3-oxopropanoate + NADH + H+ (R01745, EC 1.1.1.60). Catalysed by 2-hydroxy-3-oxopropionate reductase: KDW95_06160, KDW95_07610, KDW95_17590.
  D-Glycerate <=> 2-Hydroxy-3-oxopropanoate. D-Glycerate + NADP+ <=> 2-Hydroxy-3-oxopropanoate + NADPH + H+ (R01747, EC 1.1.1.60). Catalysed by 2-hydroxy-3-oxopropionate reductase: KDW95_06160, KDW95_07610, KDW95_17590.
  N-Acetyl-D-glucosamine <=> N-Acetyl-alpha-D-glucosamine 1-phosphate. N-Acetyl-D-glucosamine + ATP <=> N-Acetyl-alpha-D-glucosamine 1-phosphate + ADP (R08968, EC 2.7.1.162, 2.7.1.-). Catalysed by N-acetylmuramate 1-kinase: KDW95_11535.
  Chitobiose <=> N-Acetyl-D-glucosamine. Chitobiose + H2O <=> 2 N-Acetyl-D-glucosamine (R00022, EC 3.2.1.52). Catalysed by beta-N-acetylhexosaminidase: nagZ (KDW95_08455).
  Uroporphyrinogen I <=> Coproporphyrinogen I. Uroporphyrinogen I <=> Coproporphyrinogen I + 4 CO2 (R04972, EC 4.1.1.37). Catalysed by uroporphyrinogen decarboxylase: hemE.
  Heme O <=> Heme A. Heme O + H2O + 2 Acceptor <=> Heme A + 2 Reduced acceptor (R07412, EC 1.17.99.9). Catalysed by heme a synthase: KDW95_17935.
  L-Proline <=> 1-Pyrroline-2-carboxylate. L-Proline + NAD+ <=> 1-Pyrroline-2-carboxylate + NADH + H+ (R01246, EC 1.5.1.1). Catalysed by 1-piperideine-2-carboxylate/1-pyrroline-2-carboxylate reductase [NAD(P)H]: KDW95_19460.
  L-Proline <=> 1-Pyrroline-2-carboxylate. L-Proline + NADP+ <=> 1-Pyrroline-2-carboxylate + NADPH + H+ (R01249, EC 1.5.1.1). Catalysed by 1-piperideine-2-carboxylate/1-pyrroline-2-carboxylate reductase [NAD(P)H]: KDW95_19460.
  Hydroxyproline <=> L-1-Pyrroline-3-hydroxy-5-carboxylate. Hydroxyproline + NAD+ <=> L-1-Pyrroline-3-hydroxy-5-carboxylate + NADH + H+ (R03291, EC 1.5.1.2). Catalysed by pyrroline-5-carboxylate reductase: KDW95_14850.
  Hydroxyproline <=> L-1-Pyrroline-3-hydroxy-5-carboxylate. Hydroxyproline + NADP+ <=> L-1-Pyrroline-3-hydroxy-5-carboxylate + NADPH + H+ (R03293, EC 1.5.1.2). Catalysed by pyrroline-5-carboxylate reductase: KDW95_14850.
  UMP <=> UTP. UTP + H2O <=> UMP + Diphosphate (R00662, EC 3.6.1.9, 3.6.1.-). Catalysed by nucleoside triphosphate diphosphatase: mazG; nucleoside triphosphate pyrophosphatase: maf.
  UMP <=> Uridine. UMP + H2O <=> Uridine + Orthophosphate (R00963, EC 3.1.3.5). Catalysed by 5'-nucleotidase: KDW95_22455; 5'/3'-nucleotidase: surE.
  UMP <=> Uracil. UMP + Diphosphate <=> Uracil + 5-Phospho-alpha-D-ribose 1-diphosphate (R00966, EC 2.4.2.9). Catalysed by uracil phosphoribosyltransferase: upp (KDW95_21790); pyrimidine operon attenuation protein / uracil phosphoribosyltransferase: pyrR (KDW95_14795).
  Thiamin diphosphate <=> Thiamin monophosphate. Thiamin diphosphate + H2O <=> Thiamin monophosphate + Orthophosphate (R00615, EC 3.6.1.-). Catalysed by ribosome biogenesis GTPase / thiamine phosphate phosphatase: rsgA.
  Thiamin diphosphate <=> Thiamin triphosphate. Thiamin diphosphate + ADP <=> Thiamin triphosphate + AMP (R11319, EC 2.7.4.3). Catalysed by adenylate kinase: adk.
  myo-Inositol <=> 2,4,6/3,5-Pentahydroxycyclohexanone. myo-Inositol + NAD+ <=> 2,4,6/3,5-Pentahydroxycyclohexanone + NADH + H+ (R01183, EC 1.1.1.18). Catalysed by myo-inositol 2-dehydrogenase / D-chiro-inositol 1-dehydrogenase: KDW95_03295.
  2,4,6/3,5-Pentahydroxycyclohexanone <=> 3D-3,5/4-Trihydroxycyclohexane-1,2-dione. 2,4,6/3,5-Pentahydroxycyclohexanone <=> 3D-3,5/4-Trihydroxycyclohexane-1,2-dione + H2O (R02782, EC 4.2.1.44). Catalysed by inosose dehydratase: iolE (KDW95_03310), KDW95_18330.
  Menaquinone <=> Menaquinol. Menaquinone + H+ + NADH <=> Menaquinol + NAD+ (R02964, EC 1.6.5.2). Catalysed by NAD(P)H dehydrogenase (quinone): wrbA (KDW95_06680).
  4-Hydroxybenzoate <=> 3,4-Dihydroxybenzoate. 4-Hydroxybenzoate + Oxygen + NADPH + H+ <=> 3,4-Dihydroxybenzoate + NADP+ + H2O (R01298, EC 1.14.13.2). Catalysed by p-hydroxybenzoate 3-monooxygenase: pobA (KDW95_12250).
  2-Polyprenyl-6-methoxyphenol <=> 2-Polyprenyl-6-methoxy-1,4-benzoquinone. 2-Polyprenyl-6-methoxyphenol + Oxygen <=> 2-Polyprenyl-6-methoxy-1,4-benzoquinone + H2O (R08773, EC 1.14.13.-). Catalysed by 2-octaprenyl-6-methoxyphenol hydroxylase: ubiH.
  2-Polyprenyl-6-methoxy-1,4-benzoquinone <=> 2-Polyprenyl-3-methyl-6-methoxy-1,4-benzoquinone. 2-Polyprenyl-6-methoxy-1,4-benzoquinone + S-Adenosyl-L-methionine <=> 2-Polyprenyl-3-methyl-6-methoxy-1,4-benzoquinone + S-Adenosyl-L-homocysteine (R08774). Catalysed by demethylmenaquinone methyltransferase / 2-methoxy-6-polyprenyl-1,4-benzoquinol methylase: ubiE.
  Links Ubiquinol and Ubiquinone. 2 Ubiquinol + Oxygen + 4 H+ <=> 2 Ubiquinone + 2 H2O + 4 H+ (R11325, EC 7.1.1.7). Catalysed by cytochrome bd ubiquinol oxidase subunit I: KDW95_21295; cytochrome bd ubiquinol oxidase subunit II: cydB (KDW95_21290).
  UDP-N-acetylmuramoyl-L-alanyl-gamma-D-glutamyl-meso-2,6-diaminopimelate <=> UDP-N-acetylmuramoyl-L-alanyl-D-glutamyl-6-carboxy-L-lysyl-D-alanyl-D-alanine. ATP + UDP-N-acetylmuramoyl-L-alanyl-gamma-D-glutamyl-meso-2,6-diaminopimelate + D-Alanyl-D-alanine <=> ADP + Orthophosphate + UDP-N-acetylmuramoyl-L-alanyl-D-glutamyl-6-carboxy-L-lysyl-D-alanyl-D-alanine (R04617, EC 6.3.2.10). Catalysed by UDP-N-acetylmuramoyl-tripeptide--D-alanyl-D-alanine ligase: KDW95_10875.
  UDP-N-acetylmuramoyl-L-alanyl-D-glutamyl-6-carboxy-L-lysyl-D-alanyl-D-alanine <=> Undecaprenyl-diphospho-N-acetylmuramoyl-L-alanyl-D-glutamyl-meso-2,6-diaminopimeloyl-D-alanyl-D-alanine. UDP-N-acetylmuramoyl-L-alanyl-D-glutamyl-6-carboxy-L-lysyl-D-alanyl-D-alanine + di-trans,poly-cis-Undecaprenyl phosphate <=> UMP + Undecaprenyl-diphospho-N-acetylmuramoyl-L-alanyl-D-glutamyl-meso-2,6-diaminopimeloyl-D-alanyl-D-alanine (R05630, EC 2.7.8.13). Catalysed by phospho-N-acetylmuramoyl-pentapeptide-transferase: mraY (KDW95_10870).
  Undecaprenyl-diphospho-N-acetylmuramoyl-L-alanyl-D-glutamyl-meso-2,6-diaminopimeloyl-D-alanyl-D-alanine <=> Undecaprenyl-diphospho-N-acetylmuramoyl-(N-acetylglucosamine)-L-alanyl-D-glutamyl-meso-2,6-diaminopimeloyl-D-alanyl-D-alanine. Undecaprenyl-diphospho-N-acetylmuramoyl-L-alanyl-D-glutamyl-meso-2,6-diaminopimeloyl-D-alanyl-D-alanine + UDP-N-acetyl-alpha-D-glucosamine <=> Undecaprenyl-diphospho-N-acetylmuramoyl-(N-acetylglucosamine)-L-alanyl-D-glutamyl-meso-2,6-diaminopimeloyl-D-alanyl-D-alanine + UDP (R05032, EC 2.4.1.227). Catalysed by UDP-N-acetylglucosamine--N-acetylmuramyl-(pentapeptide) pyrophosphoryl-undecaprenol N-acetylglucosamine transferase: murG (KDW95_10855).
  UDP-glucose <=> D-Glucose 1-phosphate. UDP-glucose + H2O <=> UMP + D-Glucose 1-phosphate (R00287, EC 3.6.1.9). Catalysed by nucleoside triphosphate diphosphatase: mazG.
  Sucrose <=> D-Glucose 1-phosphate. Sucrose + Orthophosphate <=> D-Fructose + D-Glucose 1-phosphate (R00803, EC 2.4.1.7). Catalysed by sucrose phosphorylase: KDW95_14150.
  D-Glucuronolactone <=> D-Glucarate. D-Glucuronolactone + NAD+ + 2 H2O <=> D-Glucarate + NADH + H+ (R02957, EC 1.2.1.3). Catalysed by aldehyde dehydrogenase (NAD+): KDW95_04655, KDW95_15460, KDW95_20940.
  D-Glucarate <=> 5-Dehydro-4-deoxy-D-glucarate. D-Glucarate <=> 5-Dehydro-4-deoxy-D-glucarate + H2O (R02752, EC 4.2.1.40). Catalysed by glucarate dehydratase: gudD (KDW95_19930).
  5-Dehydro-4-deoxy-D-glucarate <=> 2,5-Dioxopentanoate. 5-Dehydro-4-deoxy-D-glucarate <=> 2,5-Dioxopentanoate + H2O + CO2 (R02279, EC 4.2.1.41). Catalysed by 5-dehydro-4-deoxyglucarate dehydratase: kdgD (KDW95_19925).
  D-Glucarate <=> 2-Dehydro-3-deoxy-D-glucarate. D-Glucarate <=> 2-Dehydro-3-deoxy-D-glucarate + H2O (R08056, EC 4.2.1.40). Catalysed by glucarate dehydratase: gudD.
  L-Arabinonate <=> 2-Dehydro-3-deoxy-L-arabinonate. L-Arabinonate <=> 2-Dehydro-3-deoxy-L-arabinonate + H2O (R02522, EC 4.2.1.25). Catalysed by L-arabonate dehydrase: KDW95_23155.
  O-Succinyl-L-homoserine <=> L-Homocysteine. O-Succinyl-L-homoserine + Hydrogen sulfide <=> L-Homocysteine + Succinate (R01288, EC 2.5.1.-). Catalysed by O-succinylhomoserine sulfhydrylase: KDW95_06265.
  Toluate <=> cis-1,2-Dihydroxy-4-methylcyclohexa-3,5-diene-1-carboxylate. Toluate + Oxygen + NADPH + H+ <=> cis-1,2-Dihydroxy-4-methylcyclohexa-3,5-diene-1-carboxylate + NADP+ (R05291, EC 1.14.12.-). Catalysed by benzoate/toluate 1,2-dioxygenase subunit beta: benB.
  cis-1,2-Dihydroxy-4-methylcyclohexa-3,5-diene-1-carboxylate <=> 4-Methylcatechol. cis-1,2-Dihydroxy-4-methylcyclohexa-3,5-diene-1-carboxylate + NADP+ <=> 4-Methylcatechol + CO2 + NADPH + H+ (R05293, EC 1.3.1.67). Catalysed by dihydroxycyclohexadiene carboxylate dehydrogenase: KDW95_03785.
  Indole-3-acetaldehyde <=> Indole-3-acetate. Indole-3-acetaldehyde + NAD+ + H2O <=> Indole-3-acetate + NADH + H+ (R02678, EC 1.2.1.3). Catalysed by aldehyde dehydrogenase (NAD+): KDW95_04655, KDW95_15460, KDW95_20940.
  3,4-Dihydroxyphenylacetaldehyde <=> 3,4-Dihydroxyphenylacetate. 3,4-Dihydroxyphenylacetaldehyde + NAD+ + H2O <=> 3,4-Dihydroxyphenylacetate + NADH + H+ (R03300, EC 1.2.1.39). Catalysed by phenylacetaldehyde dehydrogenase: KDW95_05730.
  3-Hydroxyanthranilate <=> Cinnavalininate. 2 3-Hydroxyanthranilate + 4 Oxygen <=> Cinnavalininate + 2 Superoxide + 2 Hydrogen peroxide + 2 H+ (R02670, EC 1.11.1.21). Catalysed by catalase-peroxidase: katG.
  Nicotinate D-ribonucleotide <=> Deamino-NAD+. Deamino-NAD+ + H2O <=> AMP + Nicotinate D-ribonucleotide (R03004, EC 3.6.1.22, 3.6.1.9). Catalysed by NAD+ diphosphatase: nudC (KDW95_08480); nucleoside triphosphate diphosphatase: mazG.
  Nicotinate D-ribonucleotide <=> Nicotinate D-ribonucleoside. Nicotinate D-ribonucleotide + H2O <=> Nicotinate D-ribonucleoside + Orthophosphate (R03346, EC 3.1.3.5). Catalysed by 5'-nucleotidase: KDW95_22455; 5'/3'-nucleotidase: surE.
  NAD+ <=> NADP+. NADPH + NAD+ <=> NADP+ + NADH (R00112, EC 1.6.1.1). Catalysed by NAD(P) transhydrogenase: sthA (KDW95_08385).
  NAD+ <=> NADP+. NADPH + NAD+ + H+ <=> NADP+ + NADH + H+ (R13176, EC 7.1.1.1). Catalysed by proton-translocating NAD(P)+ transhydrogenase subunit beta: pntB (KDW95_23020).
  dGDP <=> dGTP. dGTP + Pyruvate <=> dGDP + Phosphoenolpyruvate (R01858, EC 2.7.1.40). Catalysed by pyruvate kinase: pyk.
  dGDP <=> dGMP. ATP + dGMP <=> ADP + dGDP (R02090, EC 2.7.4.8). Catalysed by guanylate kinase: gmk.
  dCDP <=> dCMP. ATP + dCMP <=> ADP + dCDP (R01665, EC 2.7.4.25). Catalysed by CMP/dCMP kinase: cmk.
  Links Enzyme N6-(lipoyl)lysine + 4-Methyl-2-oxopentanoate and [Dihydrolipoyllysine-residue (2-methylpropanoyl)transferase] S-(3-methylbutanoyl)dihydrolipoyllysine. 4-Methyl-2-oxopentanoate + Enzyme N6-(lipoyl)lysine <=> [Dihydrolipoyllysine-residue (2-methylpropanoyl)transferase] S-(3-methylbutanoyl)dihydrolipoyllysine + CO2 (R01702, EC 1.2.4.4). Catalysed by 2-oxoisovalerate dehydrogenase E1 component: KDW95_04295.
  L-Alanine <=> Pyruvate. L-Alanine + NAD+ + H2O <=> Pyruvate + Ammonia + NADH + H+ (R00396, EC 1.4.1.1). Catalysed by alanine dehydrogenase: ald (KDW95_19220).
  L-Alanine <=> D-Alanine (R00401, EC 5.1.1.1). Catalysed by alanine racemase: alr (KDW95_02730).
  (1R,6S)-1,6-Dihydroxycyclohexa-2,4-diene-1-carboxylate <=> Benzoate. Benzoate + NADPH + H+ + Oxygen <=> (1R,6S)-1,6-Dihydroxycyclohexa-2,4-diene-1-carboxylate + NADP+ (R05622, EC 1.14.12.10). Catalysed by benzoate/toluate 1,2-dioxygenase subunit beta: benB.
  Formate <=> CO2. Formate + NAD+ <=> H+ + CO2 + NADH (R00519, EC 1.17.1.9). Catalysed by formate dehydrogenase major subunit: fdhF (KDW95_05680); formate dehydrogenase iron-sulfur subunit: KDW95_05675; formate dehydrogenase subunit delta: KDW95_05690; formate dehydrogenase subunit gamma: KDW95_05670.
  4-Guanidinobutanoate <=> 4-Aminobutanoate. 4-Guanidinobutanoate + H2O <=> 4-Aminobutanoate + Urea (R01990, EC 3.5.3.7). Catalysed by guanidinobutyrase: speB (KDW95_02845).
  D-Arginine <=> 5-Guanidino-2-oxopentanoate. D-Arginine + 2-Oxo acid <=> 5-Guanidino-2-oxopentanoate + D-Amino acid (R02924, EC 2.6.1.21). Catalysed by D-alanine transaminase: KDW95_13665.
  Indole <=> L-Tryptophan. L-Serine + Indole <=> L-Tryptophan + H2O (R00674, EC 4.2.1.20). Catalysed by tryptophan synthase alpha chain: trpA; tryptophan synthase beta chain: trpB.
  Pyridoxal phosphate <=> Pyridoxamine phosphate. Pyridoxamine phosphate + H2O + Oxygen <=> Pyridoxal phosphate + Ammonia + Hydrogen peroxide (R00277, EC 1.4.3.5). Catalysed by pyridoxamine 5'-phosphate oxidase: pdxH.
  D-Gluconic acid <=> 6-Phospho-D-gluconate. ATP + D-Gluconic acid <=> ADP + 6-Phospho-D-gluconate (R01737, EC 2.7.1.12). Catalysed by gluconokinase: KDW95_10455.
  2-Dehydro-3-deoxy-D-gluconate <=> (4S)-4,6-Dihydroxy-2,5-dioxohexanoate. 2-Dehydro-3-deoxy-D-gluconate + NAD+ <=> (4S)-4,6-Dihydroxy-2,5-dioxohexanoate + NADH + H+ (R01542, EC 1.1.1.127). Catalysed by 2-dehydro-3-deoxy-D-gluconate 5-dehydrogenase: kduD (KDW95_02525).
  O-Phospho-L-serine <=> L-Cysteine. O-Phospho-L-serine + Hydrogen sulfide <=> L-Cysteine + Orthophosphate (R07274, EC 2.5.1.47). Catalysed by cysteine synthase: KDW95_09860, cysK.
  Thiamine <=> 5-(2-Hydroxyethyl)-4-methylthiazole + 4-Amino-5-hydroxymethyl-2-methylpyrimidine. Thiamine + H2O <=> 4-Amino-5-hydroxymethyl-2-methylpyrimidine + 5-(2-Hydroxyethyl)-4-methylthiazole + H+ (R02133, EC 3.5.99.2). Catalysed by thiaminase (transcriptional activator TenA): KDW95_18880, tenA (KDW95_18885).
  4-Amino-5-aminomethyl-2-methylpyrimidine <=> 4-Amino-5-hydroxymethyl-2-methylpyrimidine. 4-Amino-5-aminomethyl-2-methylpyrimidine + H2O <=> 4-Amino-5-hydroxymethyl-2-methylpyrimidine + Ammonia (R09993, EC 3.5.99.2). Catalysed by thiaminase (transcriptional activator TenA): KDW95_18880, tenA.
  Androstenedione <=> Androsta-1,4-diene-3,17-dione. Androstenedione + Acceptor <=> Androsta-1,4-diene-3,17-dione + Reduced acceptor (R09884, EC 1.3.99.4). Catalysed by 3-oxosteroid 1-dehydrogenase: KDW95_00825.
  3-[(3aS,4S,7aS)-7a-Methyl-1,5-dioxo-octahydro-1H-inden-4-yl]propanoate <=> 3-[(3aS,4S,7aS)-7a-Methyl-1,5-dioxo-octahydro-1H-inden-4-yl]propanoyl-CoA. ATP + 3-[(3aS,4S,7aS)-7a-Methyl-1,5-dioxo-octahydro-1H-inden-4-yl]propanoate + CoA <=> AMP + Diphosphate + 3-[(3aS,4S,7aS)-7a-Methyl-1,5-dioxo-octahydro-1H-inden-4-yl]propanoyl-CoA (R10769, EC 6.2.1.41). Catalysed by HIP---CoA ligase: KDW95_00840.
  dTTP <=> dTMP. dTTP + H2O <=> dTMP + Diphosphate (R11323, EC 3.6.1.9, 3.6.1.-). Catalysed by nucleoside triphosphate diphosphatase: mazG; nucleoside triphosphate pyrophosphatase: maf.
  Thymidine <=> dTMP. dTMP + H2O <=> Thymidine + Orthophosphate (R01569, EC 3.1.3.5). Catalysed by 5'-nucleotidase: KDW95_22455; 5'/3'-nucleotidase: surE.
  7,8-Diaminononanoate <=> 8-Amino-7-(carboxyamino)nonanoate. 7,8-Diaminononanoate + CO2 <=> 8-Amino-7-(carboxyamino)nonanoate (R12933, EC 6.3.3.3). Catalysed by dethiobiotin synthetase: bioD.
  3-Hydroxypimeloyl-CoA <=> 3-Oxopimeloyl-CoA. 3-Hydroxypimeloyl-CoA + NAD+ <=> 3-Oxopimeloyl-CoA + NADH + H+ (R05305, EC 1.1.1.35). Catalysed by 3-hydroxyacyl-CoA dehydrogenase / enoyl-CoA hydratase / 3-hydroxybutyryl-CoA epimerase / enoyl-CoA isomerase: fadB.
  Biotin <=> Biotinyl-5'-AMP. ATP + Biotin <=> Diphosphate + Biotinyl-5'-AMP (R01074, EC 6.3.4.15). Catalysed by BirA family transcriptional regulator, biotin operon repressor / biotin---[acetyl-CoA-carboxylase] ligase: birA (KDW95_17310).
  Biotinyl-5'-AMP <=> Holo-[carboxylase]. Biotinyl-5'-AMP + Apo-[carboxylase] <=> AMP + Holo-[carboxylase] (R05145, EC 6.3.4.15). Catalysed by BirA family transcriptional regulator, biotin operon repressor / biotin---[acetyl-CoA-carboxylase] ligase: birA.
  (S)-Allantoin <=> (R)(-)-Allantoin (R03925, EC 5.1.99.3). Catalysed by allantoin racemase: KDW95_01055, KDW95_10625.
  Urea <=> HCO3-. Urea + 2 H2O <=> HCO3- + 2 Ammonia (R13420, EC 3.5.1.5). Catalysed by urease subunit alpha: ureC (KDW95_22255); urease subunit beta: KDW95_22250; urease subunit gamma: ureA (KDW95_22245).
  HCO3- <=> CO2. HCO3- + H+ <=> CO2 + H2O (R10092, EC 4.2.1.1). Catalysed by carbonic anhydrase: can (KDW95_14310).
  Tetrahydrobiopterin <=> 4a-Hydroxytetrahydrobiopterin. L-Phenylalanine + Tetrahydrobiopterin + Oxygen <=> L-Tyrosine + 4a-Hydroxytetrahydrobiopterin (R07211, EC 1.14.16.1). Catalysed by phenylalanine-4-hydroxylase: phhA.
  O-Acetyl-L-serine <=> S-Sulfo-L-cysteine. O-Acetyl-L-serine + Thiosulfate <=> S-Sulfo-L-cysteine + Acetate (R03132, EC 2.5.1.144). Catalysed by S-sulfo-L-cysteine synthase (O-acetyl-L-serine-dependent): cysM (KDW95_21615).
  Ectoine <=> 5-Hydroxyectoine. Ectoine + 2-Oxoglutarate + Oxygen <=> 5-Hydroxyectoine + Succinate + CO2 (R08050, EC 1.14.11.55). Catalysed by ectoine hydroxylase: thpD (KDW95_15050).
  Reduced FMN <=> Dimethylbenzimidazole. Reduced FMN + Oxygen <=> Dimethylbenzimidazole + D-Erythrose 4-phosphate + H2O (R09083, EC 1.13.11.79). Catalysed by 5,6-dimethylbenzimidazole synthase: bluB (KDW95_03240).
  Reduced FMN <=> Prenylated FMNH2. Dimethylallyl phosphate + Reduced FMN <=> Prenylated FMNH2 + Orthophosphate (R11225, EC 2.5.1.129). Catalysed by flavin prenyltransferase: KDW95_10570.
  Methylamine <=> Formaldehyde. Methylamine + H2O + 2 Amicyanin <=> Formaldehyde + Ammonia + 2 Reduced amicyanin + 2 H+ (R00606, EC 1.4.9.1). Catalysed by quinohemoprotein amine dehydrogenase: peaA (KDW95_04965).
  Formaldehyde <=> Formate. Formaldehyde + NAD+ + H2O <=> Formate + NADH + H+ (R00604, EC 1.2.1.46). Catalysed by glutathione-independent formaldehyde dehydrogenase: fdhA (KDW95_00585), fdhA (KDW95_13015).
  S-(Hydroxymethyl)glutathione <=> S-Formylglutathione. S-(Hydroxymethyl)glutathione + NAD+ <=> S-Formylglutathione + NADH + H+ (R06983, EC 1.1.1.284). Catalysed by S-(hydroxymethyl)glutathione dehydrogenase / alcohol dehydrogenase: KDW95_02860, KDW95_06965.
  S-Formylglutathione <=> Formate. S-Formylglutathione + H2O <=> Formate + Glutathione (R00527, EC 3.1.2.12). Catalysed by S-formylglutathione hydrolase: fghA (KDW95_02855), fghA (KDW95_06970).
